Staphylococcus_aureus_subsp._aureus_JH1_SEED_model (yw595/SEED): Inositol catabolism
Organism: Staphylococcus aureus subsp. aureus JH1
3 reactions and 1 gene.

1. 1D-myo-Inositol 3-phosphate phosphahydrolase (rxn00883), EC 3.1.3.25
   H2O + Inositol 3-phosphate => Phosphate + H+ + L-Inositol  (cytosol)
   Genes: peg.768

2. myo-Inositol 1-phosphate phosphahydrolase (rxn00881), EC 3.1.3.25
   H2O + Inositol 1-phosphate => Phosphate + H+ + L-Inositol  (cytosol)
   Genes: peg.768

3. myo-Inositol 4-phosphate phosphahydrolase (rxn00882), EC 3.1.3.25
   H2O + Inositol 4-phosphate => Phosphate + H+ + L-Inositol  (cytosol)
   Genes: peg.768